AGORA2 Escherichia coli 2726800: Transport, periplasmatic (part 3 of 6)
Organism: Escherichia coli 2726800
1156 reactions.

reaction | equation | compartment | EC | gene rule | PMID
CTBTtex: crotonobetaine diffusion extracellular to periplasm | crotonobetaine [extracellular space] <-> crotonobetaine [periplasm] | several | - | - | -
CTBTtpp: Crotonobetaine transport, periplasmatic | crotonobetaine [cytosol] -> crotonobetaine [periplasm] | several | - | - | -
CU2tex: Cu2+ diffusion extracellular to periplasm | Cu2+ [extracellular space] <-> Cu2+ [periplasm] | several | - | - | -
Cuabcpp: Copper transport via ABC system, periplasmatic | ATP [cytosol] + Cu2+ [periplasm] + H2O [cytosol] -> ADP [cytosol] + Cu2+ [cytosol] + H+ [cytosol] + phosphate [cytosol] | several | - | - | -
Cut1pp: Copper export via ATPase, periplasmatic | ATP [cytosol] + Cu2+ [cytosol] + H2O [cytosol] -> ADP [cytosol] + Cu2+ [periplasm] + H+ [cytosol] + phosphate [cytosol] | several | - | - | -
CVM1GLUCtex: cerivastatin-M1-glucuronide diffusion extracellular to periplasm | cerivastatin-M1-glucuronide [extracellular space] <-> cerivastatin-M1-glucuronide [periplasm] | several | - | - | -
CVM1GLUCt2pp: Glucuronate transport in via proton symport cerivastatin-M1-glucuronide, periplasmatic | cerivastatin-M1-glucuronide [periplasm] + H+ [periplasm] -> cerivastatin-M1-glucuronide [cytosol] + H+ [cytosol] | several | - | - | -
CVM23GLUCtex: cerivastatin-M23-glucuronide diffusion extracellular to periplasm | cerivastatin-M23-glucuronide [extracellular space] <-> cerivastatin-M23-glucuronide [periplasm] | several | - | - | -
CVM23GLUCt2pp: Glucuronate transport in via proton symport cerivastatin-M23-glucuronide, periplasmatic | cerivastatin-M23-glucuronide [periplasm] + H+ [periplasm] -> cerivastatin-M23-glucuronide [cytosol] + H+ [cytosol] | several | - | - | -
CYNTtex: Cyanate diffusion extracellular to periplasm | Cyanate [extracellular space] <-> Cyanate [periplasm] | several | - | - | -
CYNTt2pp: Cyanate transport via proton symport, periplasmatic | Cyanate [periplasm] + H+ [periplasm] -> Cyanate [cytosol] + H+ [cytosol] | several | - | - | -
CYTDtex: Cytidine diffusion extracellular to periplasm | Cytidine [extracellular space] <-> Cytidine [periplasm] | several | - | - | -
CYTDt2pp: cytidine transport in via proton symport, periplasmatic | Cytidine [periplasm] + H+ [periplasm] -> Cytidine [cytosol] + H+ [cytosol] | several | - | - | -
CYTDt4pp: Cytidine Transport in via Sodium Symport, periplasmatic | Cytidine [periplasm] + Sodium [periplasm] -> Cytidine [cytosol] + Sodium [cytosol] | several | - | - | -
CZPtex: Clonazepam diffusion extracellular to periplasm | Clonazepam [extracellular space] <-> Clonazepam [periplasm] | several | - | - | -
DAA_GLCtex: Deaminated Amiodarone Glucuronide (M14) diffusion extracellular to periplasm | Deaminated Amiodarone Glucuronide (M14) [extracellular space] <-> Deaminated Amiodarone Glucuronide (M14) [periplasm] | several | - | - | -
DAA_GLCt2pp: Glucuronate transport in via proton symport Deaminated Amiodarone Glucuronide (M14), periplasmatic | Deaminated Amiodarone Glucuronide (M14) [periplasm] + H+ [periplasm] -> Deaminated Amiodarone Glucuronide (M14) [cytosol] + H+ [cytosol] | several | - | - | -
DAAtepp: beta-glucuronidase reaction product export Deaminated Amiodarone (M5), periplasmatic | Deaminated Amiodarone (M5) [cytosol] -> Deaminated Amiodarone (M5) [periplasm] | several | - | - | -
DAAtex: Deaminated Amiodarone (M5) diffusion extracellular to periplasm | Deaminated Amiodarone (M5) [extracellular space] <-> Deaminated Amiodarone (M5) [periplasm] | several | - | - | -
DAD_2tex: 2-deoxyadenosine diffusion extracellular to periplasm | 2-deoxyadenosine [extracellular space] <-> 2-deoxyadenosine [periplasm] | several | - | - | -
DADNt2rpp: deoxyadenosine transport in via proton symport reversible, periplasmatic | 2-deoxyadenosine [periplasm] + H+ [periplasm] <-> 2-deoxyadenosine [cytosol] + H+ [cytosol] | several | - | - | -
DCF_GLCtex: Diclofenac Acyl Glucuronide diffusion extracellular to periplasm | Diclofenac Acyl Glucuronide [extracellular space] <-> Diclofenac Acyl Glucuronide [periplasm] | several | - | - | -
DCF_GLCt2pp: Glucuronate transport in via proton symport Diclofenac Acyl Glucuronide, periplasmatic | Diclofenac Acyl Glucuronide [periplasm] + H+ [periplasm] -> Diclofenac Acyl Glucuronide [cytosol] + H+ [cytosol] | several | - | - | -
DCFtepp: beta-glucuronidase reaction product export Diclofenac, periplasmatic | Diclofenac [cytosol] -> Diclofenac [periplasm] | several | - | - | -
DCFtex: Diclofenac diffusion extracellular to periplasm | Diclofenac [extracellular space] <-> Diclofenac [periplasm] | several | - | - | -
DCHACtex: deoxycholic acid diffusion extracellular to periplasm | deoxycholic acid [extracellular space] <-> deoxycholic acid [periplasm] | several | - | - | -
DCYTtex: Deoxycytidine diffusion extracellular to periplasm | Deoxycytidine [extracellular space] <-> Deoxycytidine [periplasm] | several | - | - | -
DCYTt2rpp: deoxycytidine transport in via proton symport reversible, periplasmatic | Deoxycytidine [periplasm] + H+ [periplasm] <-> Deoxycytidine [cytosol] + H+ [cytosol] | several | - | - | -
DDEA_GLCtex: Di-N-Desethylamiodarone Glucuronide Conjugate (DDEA_Glc)  diffusion extracellular to periplasm | Di-N-Desethylamiodarone Glucuronide Conjugate (DDEA_Glc) [extracellular space] <-> Di-N-Desethylamiodarone Glucuronide Conjugate (DDEA_Glc) [periplasm] | several | - | - | -
DDEA_GLCt2pp: Glucuronate transport in via proton symport Di-N-Desethylamiodarone Glucuronide Conjugate (DDEA_Glc), periplasmatic | Di-N-Desethylamiodarone Glucuronide Conjugate (DDEA_Glc) [periplasm] + H+ [periplasm] -> Di-N-Desethylamiodarone Glucuronide Conjugate (DDEA_Glc) [cytosol] + H+ [cytosol] | several | - | - | -
DDEAtepp: beta-glucuronidase reaction product export Di-N-Desethylamiodarone (DDEA), periplasmatic | Di-N-Desethylamiodarone (DDEA) [cytosol] -> Di-N-Desethylamiodarone (DDEA) [periplasm] | several | - | - | -
DDEAtex: Di-N-Desethylamiodarone (DDEA)  diffusion extracellular to periplasm | Di-N-Desethylamiodarone (DDEA) [extracellular space] <-> Di-N-Desethylamiodarone (DDEA) [periplasm] | several | - | - | -
DES_ASTZL_GLCtex: Desmethylastemozole Glucuronide diffusion extracellular to periplasm | Desmethylastemozole Glucuronide [extracellular space] <-> Desmethylastemozole Glucuronide [periplasm] | several | - | - | -
DES_ASTZL_GLCt2pp: Glucuronate transport in via proton symport Desmethylastemozole Glucuronide, periplasmatic | Desmethylastemozole Glucuronide [periplasm] + H+ [periplasm] -> Desmethylastemozole Glucuronide [cytosol] + H+ [cytosol] | several | - | - | -
DES_ASTZLtepp: beta-glucuronidase reaction product export Desmethylastemizole, periplasmatic | Desmethylastemizole [cytosol] -> Desmethylastemizole [periplasm] | several | - | - | -
DES_ASTZLtex: Desmethylastemizole diffusion extracellular to periplasm | Desmethylastemizole [extracellular space] <-> Desmethylastemizole [periplasm] | several | - | - | -
DFDCYTDtex: Gemcitabine diffusion extracellular to periplasm | Gemcitabine [extracellular space] <-> Gemcitabine [periplasm] | several | - | - | -
DFDCYTDDepp: Cytidine Deaminase (Gemcitabine), periplasmatic | Gemcitabine + H2O + H+ -> 2,2-Difluorodeoxyuridine + Ammonium | periplasm | - | - | -
DFDURItex: 2,2-Difluorodeoxyuridine diffusion extracellular to periplasm | 2,2-Difluorodeoxyuridine [extracellular space] <-> 2,2-Difluorodeoxyuridine [periplasm] | several | - | - | -
DGCHOLtex: glycochenodeoxycholate diffusion extracellular to periplasm | glycochenodeoxycholate [extracellular space] <-> glycochenodeoxycholate [periplasm] | several | - | - | -
DGSNtex: Deoxyguanosine diffusion extracellular to periplasm | Deoxyguanosine [extracellular space] <-> Deoxyguanosine [periplasm] | several | - | - | -
DGSNt2pp: deoxyguanosine transport in via proton symport, periplasmatic | Deoxyguanosine [periplasm] + H+ [periplasm] -> Deoxyguanosine [cytosol] + H+ [cytosol] | several | - | - | -
DH5FURAtex: 5,6-Dihydro-5-fluorouracil diffusion extracellular to periplasm | 5,6-Dihydro-5-fluorouracil [extracellular space] <-> 5,6-Dihydro-5-fluorouracil [periplasm] | several | - | - | -
DH5FURAtpp: 5,6-Dihydro 5-Fluoro Uracil Transport via Faciliated Diffusion, periplasmatic | 5,6-Dihydro-5-fluorouracil [periplasm] <-> 5,6-Dihydro-5-fluorouracil [cytosol] | several | - | - | -
DHCINNMtex: 2,3-dihydroxicinnamic acid diffusion extracellular to periplasm | 2,3-dihydroxicinnamic acid [extracellular space] <-> 2,3-dihydroxicinnamic acid [periplasm] | several | - | - | -
DHCINNMt2rpp: 2,3-dihydroxicinnamic acid transport in via proton symport reversible, periplasmatic | 2,3-dihydroxicinnamic acid [periplasm] + H+ [periplasm] <-> 2,3-dihydroxicinnamic acid [cytosol] + H+ [cytosol] | several | - | - | -
DHPPPNtex: 3-(2,3-Dihydroxyphenyl)propanoate diffusion extracellular to periplasm | 3-(2,3-Dihydroxyphenyl)propanoate [extracellular space] <-> 3-(2,3-Dihydroxyphenyl)propanoate [periplasm] | several | - | - | -
DHPPPNt2rpp: 3-(2,3-Dihydroxyphenyl)propanoate transport in via proton symport reversible, periplasmatic | 3-(2,3-Dihydroxyphenyl)propanoate [periplasm] + H+ [periplasm] <-> 3-(2,3-Dihydroxyphenyl)propanoate [cytosol] + H+ [cytosol] | several | - | - | -
DIGOXIN_GLCtex: Digoxin 16-Glucuronide diffusion extracellular to periplasm | Digoxin 16-Glucuronide [extracellular space] <-> Digoxin 16-Glucuronide [periplasm] | several | - | - | -
DIGOXIN_GLCt2pp: Glucuronate transport in via proton symport Digoxin 16-Glucuronide, periplasmatic | Digoxin 16-Glucuronide [periplasm] + H+ [periplasm] -> Digoxin 16-Glucuronide [cytosol] + H+ [cytosol] | several | - | - | -
DIGOXINtepp: beta-glucuronidase reaction product export Digoxin, periplasmatic | Digoxin [cytosol] -> Digoxin [periplasm] | several | - | - | -
DIGOXINtex: Digoxin diffusion extracellular to periplasm | Digoxin [extracellular space] <-> Digoxin [periplasm] | several | - | - | -
DINtex: Deoxyinosine diffusion extracellular to periplasm | Deoxyinosine [extracellular space] <-> Deoxyinosine [periplasm] | several | - | - | -
DINSt2pp: deoxyinosine transport in via proton symport, periplasmatic | Deoxyinosine [periplasm] + H+ [periplasm] -> Deoxyinosine [cytosol] + H+ [cytosol] | several | - | - | -
DLB_GLCtex: Deleobuvir Glucuronide diffusion extracellular to periplasm | Deleobuvir Glucuronide [extracellular space] <-> Deleobuvir Glucuronide [periplasm] | several | - | - | -
DLB_GLCt2pp: Glucuronate transport in via proton symport Deleobuvir Glucuronide, periplasmatic | Deleobuvir Glucuronide [periplasm] + H+ [periplasm] -> Deleobuvir Glucuronide [cytosol] + H+ [cytosol] | several | - | - | -
DLBtepp: beta-glucuronidase reaction product export Deleobuvir, periplasmatic | Deleobuvir [cytosol] -> Deleobuvir [periplasm] | several | - | - | -
DLBtex: Deleobuvir diffusion extracellular to periplasm | Deleobuvir [extracellular space] <-> Deleobuvir [periplasm] | several | - | - | -
DMAtex: Dimethylamine diffusion extracellular to periplasm | Dimethylamine [extracellular space] <-> Dimethylamine [periplasm] | several | - | - | -
DMAt2rpp: Dimethylamine transport via proton symport, reversible, periplasmatic | Dimethylamine [periplasm] + H+ [periplasm] <-> Dimethylamine [cytosol] + H+ [cytosol] | several | - | - | -
DMSOtex: Dimethyl sulfoxide diffusion extracellular to periplasm | Dimethyl sulfoxide [extracellular space] <-> Dimethyl sulfoxide [periplasm] | several | - | - | -
DMStex: Dimethyl sulfide diffusion extracellular to periplasm | Dimethyl sulfide [extracellular space] <-> Dimethyl sulfide [periplasm] | several | - | - | -
DNPZ_5DEStepp: beta-glucuronidase reaction product export 5-O-Desmethyl Donepezil, periplasmatic | 5-O-Desmethyl Donepezil [cytosol] -> 5-O-Desmethyl Donepezil [periplasm] | several | - | - | -
DNPZ_5DEStex: 5-O-Desmethyl Donepezil diffusion extracellular to periplasm | 5-O-Desmethyl Donepezil [extracellular space] <-> 5-O-Desmethyl Donepezil [periplasm] | several | - | - | -
DNPZ_6DEStepp: beta-glucuronidase reaction product export 6-O-Desmethyldonepezil, periplasmatic | 6-O-Desmethyldonepezil [cytosol] -> 6-O-Desmethyldonepezil [periplasm] | several | - | - | -
DNPZ_6DEStex: 6-O-Desmethyldonepezil diffusion extracellular to periplasm | 6-O-Desmethyldonepezil [extracellular space] <-> 6-O-Desmethyldonepezil [periplasm] | several | - | - | -
DNPZ_M11tex: Donepezil Metabolite M11 diffusion extracellular to periplasm | Donepezil Metabolite M11 [extracellular space] <-> Donepezil Metabolite M11 [periplasm] | several | - | - | -
DNPZ_M11t2pp: Glucuronate transport in via proton symport Donepezil Metabolite M11, periplasmatic | Donepezil Metabolite M11 [periplasm] + H+ [periplasm] -> Donepezil Metabolite M11 [cytosol] + H+ [cytosol] | several | - | - | -
DNPZ_M12tex: Donepezil Metabolite M12 diffusion extracellular to periplasm | Donepezil Metabolite M12 [extracellular space] <-> Donepezil Metabolite M12 [periplasm] | several | - | - | -
DNPZ_M12t2pp: Glucuronate transport in via proton symport Donepezil Metabolite M12, periplasmatic | Donepezil Metabolite M12 [periplasm] + H+ [periplasm] -> Donepezil Metabolite M12 [cytosol] + H+ [cytosol] | several | - | - | -
DNPZ_M13tex: Donepezil Metabolite M13 diffusion extracellular to periplasm | Donepezil Metabolite M13 [extracellular space] <-> Donepezil Metabolite M13 [periplasm] | several | - | - | -
DNPZ_M13t2pp: Glucuronate transport in via proton symport Donepezil Metabolite M13, periplasmatic | Donepezil Metabolite M13 [periplasm] + H+ [periplasm] -> Donepezil Metabolite M13 [cytosol] + H+ [cytosol] | several | - | - | -
DNPZ_M14tex: Donepezil Metabolite M14 diffusion extracellular to periplasm | Donepezil Metabolite M14 [extracellular space] <-> Donepezil Metabolite M14 [periplasm] | several | - | - | -
DNPZ_M14t2pp: Glucuronate transport in via proton symport Donepezil Metabolite M14, periplasmatic | Donepezil Metabolite M14 [periplasm] + H+ [periplasm] -> Donepezil Metabolite M14 [cytosol] + H+ [cytosol] | several | - | - | -
DNPZ_M9tepp: beta-glucuronidase reaction product export Donepezil Metabolite M9, periplasmatic | Donepezil Metabolite M9 [cytosol] -> Donepezil Metabolite M9 [periplasm] | several | - | - | -
DNPZ_M9tex: Donepezil Metabolite M9 diffusion extracellular to periplasm | Donepezil Metabolite M9 [extracellular space] <-> Donepezil Metabolite M9 [periplasm] | several | - | - | -
DOH_ETR_GLCtex: Etravarine Dihydroxylated Glucuronide diffusion extracellular to periplasm | Etravarine Dihydroxylated Glucuronide [extracellular space] <-> Etravarine Dihydroxylated Glucuronide [periplasm] | several | - | - | -
DOH_ETR_GLCt2pp: Glucuronate transport in via proton symport Etravarine Dihydroxylated Glucuronide, periplasmatic | Etravarine Dihydroxylated Glucuronide [periplasm] + H+ [periplasm] -> Etravarine Dihydroxylated Glucuronide [cytosol] + H+ [cytosol] | several | - | - | -
DOH_ETRtepp: beta-glucuronidase reaction product export Etravarine Dihydroxylated (M4  M5  M6), periplasmatic | Etravarine Dihydroxylated (M4, M5, M6) [cytosol] -> Etravarine Dihydroxylated (M4, M5, M6) [periplasm] | several | - | - | -
DOH_ETRtex: Etravarine Dihydroxylated (M4, M5, M6) diffusion extracellular to periplasm | Etravarine Dihydroxylated (M4, M5, M6) [extracellular space] <-> Etravarine Dihydroxylated (M4, M5, M6) [periplasm] | several | - | - | -
DOH_VCZ_GLCtex: Dihydroxyvoriconazole Glucuronide diffusion extracellular to periplasm | Dihydroxyvoriconazole Glucuronide [extracellular space] <-> Dihydroxyvoriconazole Glucuronide [periplasm] | several | - | - | -
DOH_VCZ_GLCt2pp: Glucuronate transport in via proton symport Dihydroxyvoriconazole Glucuronide, periplasmatic | Dihydroxyvoriconazole Glucuronide [periplasm] + H+ [periplasm] -> Dihydroxyvoriconazole Glucuronide [cytosol] + H+ [cytosol] | several | - | - | -
DOH_VCZtepp: beta-glucuronidase reaction product export Dihydroxyvoriconazole, periplasmatic | Dihydroxyvoriconazole [cytosol] -> Dihydroxyvoriconazole [periplasm] | several | - | - | -
DOH_VCZtex: Dihydroxyvoriconazole diffusion extracellular to periplasm | Dihydroxyvoriconazole [extracellular space] <-> Dihydroxyvoriconazole [periplasm] | several | - | - | -
DRIBtex: 2-deoxy-D-ribose diffusion extracellular to periplasm | 2-deoxy-D-ribose [extracellular space] <-> 2-deoxy-D-ribose [periplasm] | several | - | - | -
DRIBabcpp: Deoxyribose transport via ABC system, periplasmatic | ATP [cytosol] + 2-deoxy-D-ribose [periplasm] + H2O [cytosol] -> ADP [cytosol] + 2-deoxy-D-ribose [cytosol] + H+ [cytosol] + phosphate [cytosol] | several | - | - | -
DURItex: Deoxyuridine diffusion extracellular to periplasm | Deoxyuridine [extracellular space] <-> Deoxyuridine [periplasm] | several | - | - | -
DURIt2pp: deoxyuridine transport in via proton symport, periplasmatic | Deoxyuridine [periplasm] + H+ [periplasm] -> Deoxyuridine [cytosol] + H+ [cytosol] | several | - | - | -
DXO_GLCtex: Dextrorphan O-Glucuronide diffusion extracellular to periplasm | Dextrorphan O-Glucuronide [extracellular space] <-> Dextrorphan O-Glucuronide [periplasm] | several | - | - | -
DXO_GLCt2pp: Glucuronate transport in via proton symport Dextrorphan O-Glucuronide, periplasmatic | Dextrorphan O-Glucuronide [periplasm] + H+ [periplasm] -> Dextrorphan O-Glucuronide [cytosol] + H+ [cytosol] | several | - | - | -
DXOtepp: beta-glucuronidase reaction product export Dextrorphan, periplasmatic | Dextrorphan [cytosol] -> Dextrorphan [periplasm] | several | - | - | -
DXOtex: Dextrorphan diffusion extracellular to periplasm | Dextrorphan [extracellular space] <-> Dextrorphan [periplasm] | several | - | - | -
EFV_GLCtex: Efavirenz Glucuronide diffusion extracellular to periplasm | Efavirenz Glucuronide [extracellular space] <-> Efavirenz Glucuronide [periplasm] | several | - | - | -
EFV_GLCt2pp: Glucuronate transport in via proton symport Efavirenz Glucuronide, periplasmatic | Efavirenz Glucuronide [periplasm] + H+ [periplasm] -> Efavirenz Glucuronide [cytosol] + H+ [cytosol] | several | - | - | -
EFVtepp: beta-glucuronidase reaction product export Efavirenz, periplasmatic | Efavirenz [cytosol] -> Efavirenz [periplasm] | several | - | - | -
EFVtex: Efavirenz diffusion extracellular to periplasm | Efavirenz [extracellular space] <-> Efavirenz [periplasm] | several | - | - | -
ELTR_GLCtex: Eltrombopag Glucuronide (M2) diffusion extracellular to periplasm | Eltrombopag Glucuronide (M2) [extracellular space] <-> Eltrombopag Glucuronide (M2) [periplasm] | several | - | - | -
ELTR_GLCt2pp: Glucuronate transport in via proton symport Eltrombopag Glucuronide (M2), periplasmatic | Eltrombopag Glucuronide (M2) [periplasm] + H+ [periplasm] -> Eltrombopag Glucuronide (M2) [cytosol] + H+ [cytosol] | several | - | - | -
ELTR_M3tex: Eltrombopag M3 (Glucuronide Conjugate) diffusion extracellular to periplasm | Eltrombopag M3 (Glucuronide Conjugate) [extracellular space] <-> Eltrombopag M3 (Glucuronide Conjugate) [periplasm] | several | - | - | -
ELTR_M3t2pp: Glucuronate transport in via proton symport Eltrombopag M3 (Glucuronide Conjugate), periplasmatic | Eltrombopag M3 (Glucuronide Conjugate) [periplasm] + H+ [periplasm] -> Eltrombopag M3 (Glucuronide Conjugate) [cytosol] + H+ [cytosol] | several | - | - | -
ELTR_M4tex: Eltrombopag M4 (Glucuronide Conjugate) diffusion extracellular to periplasm | Eltrombopag M4 (Glucuronide Conjugate) [extracellular space] <-> Eltrombopag M4 (Glucuronide Conjugate) [periplasm] | several | - | - | -
ELTR_M4t2pp: Glucuronate transport in via proton symport Eltrombopag M4 (Glucuronide Conjugate), periplasmatic | Eltrombopag M4 (Glucuronide Conjugate) [periplasm] + H+ [periplasm] -> Eltrombopag M4 (Glucuronide Conjugate) [cytosol] + H+ [cytosol] | several | - | - | -
ELTRtepp: beta-glucuronidase reaction product export Eltrombopag, periplasmatic | Eltrombopag [cytosol] -> Eltrombopag [periplasm] | several | - | - | -
ELTRtex: Eltrombopag diffusion extracellular to periplasm | Eltrombopag [extracellular space] <-> Eltrombopag [periplasm] | several | - | - | -
ESTRADIOLGLCtex: 17beta-estradiol 3-glucosiduronic acid diffusion extracellular to periplasm | 17beta-estradiol 3-glucosiduronic acid [extracellular space] <-> 17beta-estradiol 3-glucosiduronic acid [periplasm] | several | - | - | -
ESTRADIOLGLCt2ipp: Glucuronate transport in via proton symport estradiol-17-glucuronide, periplasmatic | 17beta-estradiol 3-glucosiduronic acid [periplasm] + H+ [periplasm] -> 17beta-estradiol 3-glucosiduronic acid [cytosol] + H+ [cytosol] | several | - | - | -
ESTRADIOLtepp: beta-glucuronidase reaction product export estradiol, periplasmatic | Estradiol c [cytosol] -> Estradiol c [periplasm] | several | - | - | -
ESTRADIOLtex: estradiol diffusion extracellular to periplasm | Estradiol c [extracellular space] <-> Estradiol c [periplasm] | several | - | - | -
ESTRIOLGLCtex: 16-Glucuronide-estriol diffusion extracellular to periplasm | 16-Glucuronide-estriol [extracellular space] <-> 16-Glucuronide-estriol [periplasm] | several | - | - | -
ESTRIOLGLCt2pp: Glucuronate transport in via proton symport estriol-16-glucuronide, periplasmatic | 16-Glucuronide-estriol [periplasm] + H+ [periplasm] -> 16-Glucuronide-estriol [cytosol] + H+ [cytosol] | several | - | - | -
ESTRIOLtepp: beta-glucuronidase reaction product export estriol, periplasmatic | Estriol c [cytosol] -> Estriol c [periplasm] | several | - | - | -
ESTRIOLtex: estriol diffusion extracellular to periplasm | Estriol c [extracellular space] <-> Estriol c [periplasm] | several | - | - | -
ESTRONEGLCtex: estrone 3-glucosiduronic acid diffusion extracellular to periplasm | estrone 3-glucosiduronic acid [extracellular space] <-> estrone 3-glucosiduronic acid [periplasm] | several | - | - | -
ESTRONEGLCt2pp: Glucuronate transport in via proton symport Estrone-3-glucuronide, periplasmatic | estrone 3-glucosiduronic acid [periplasm] + H+ [periplasm] -> estrone 3-glucosiduronic acid [cytosol] + H+ [cytosol] | several | - | - | -
ESTRONEtex: estrone diffusion extracellular to periplasm | Estrone cytosol [extracellular space] <-> Estrone cytosol [periplasm] | several | - | - | -
ESTRONEtpp: beta-glucuronidase reaction product export estrone, periplasmatic | Estrone cytosol [cytosol] -> Estrone cytosol [periplasm] | several | - | - | -
ETHAtex: etha[c] diffusion extracellular to periplasm | Ethanolamine [extracellular space] <-> Ethanolamine [periplasm] | several | - | - | -
ETHAt2pp: Ethanolamine transport in via proton symport, periplasmatic | Ethanolamine [periplasm] + H+ [periplasm] -> Ethanolamine [cytosol] + H+ [cytosol] | several | - | - | -
ETHSO3tex: ethanesulfonate diffusion extracellular to periplasm | ethanesulfonate [extracellular space] <-> ethanesulfonate [periplasm] | several | - | - | -
ETHSO3abcpp: ethanesulfonate transport via ABC system, periplasmatic | ATP [cytosol] + ethanesulfonate [periplasm] + H2O [cytosol] -> ADP [cytosol] + ethanesulfonate [cytosol] + H+ [cytosol] + phosphate [cytosol] | several | - | - | -
ETOHtex: ethanol diffusion extracellular to periplasm | Ethanol [extracellular space] <-> Ethanol [periplasm] | several | - | - | -
ETOHt2rpp: ethanol reversible transport via proton symport, periplasmatic | Ethanol [periplasm] + H+ [periplasm] <-> Ethanol [cytosol] + H+ [cytosol] | several | - | - | -
EZTMB_GLCtex: Ezetimibe Glucuronide diffusion extracellular to periplasm | Ezetimibe Glucuronide [extracellular space] <-> Ezetimibe Glucuronide [periplasm] | several | - | - | -
EZTMB_GLCt2pp: Glucuronate transport in via proton symport Ezetimibe Glucuronide, periplasmatic | Ezetimibe Glucuronide [periplasm] + H+ [periplasm] -> Ezetimibe Glucuronide [cytosol] + H+ [cytosol] | several | - | - | -
EZTMBtepp: beta-glucuronidase reaction product export Ezetimibe, periplasmatic | Ezetimibe [cytosol] -> Ezetimibe [periplasm] | several | - | - | -
EZTMBtex: Ezetimibe diffusion extracellular to periplasm | Ezetimibe [extracellular space] <-> Ezetimibe [periplasm] | several | - | - | -
FALDtex: formaldehyde diffusion extracellular to periplasm | formaldehyde [extracellular space] <-> formaldehyde [periplasm] | several | - | - | -
r1421pp: Free Diffusion, periplasmatic | formaldehyde [periplasm] <-> formaldehyde [cytosol] | several | - | - | -
FCSNtex: 5-Fluorocytosine diffusion extracellular to periplasm | 5-Fluorocytosine [extracellular space] <-> 5-Fluorocytosine [periplasm] | several | - | - | -
FCSNtpp: 5-fluorocytosine transport via Faciliated Diffusion, periplasmatic | 5-Fluorocytosine [periplasm] <-> 5-Fluorocytosine [cytosol] | several | - | - | -
FE2tex: Fe2+ diffusion extracellular to periplasm | Fe2+ [extracellular space] <-> Fe2+ [periplasm] | several | - | - | -
FE2abcpp: iron (II) transport via ABC system, periplasmatic | ATP [cytosol] + Fe2+ [periplasm] + H2O [cytosol] -> ADP [cytosol] + Fe2+ [cytosol] + H+ [cytosol] + phosphate [cytosol] | several | - | - | -
FE3tex: Fe3+ diffusion extracellular to periplasm | Fe3+ [extracellular space] <-> Fe3+ [periplasm] | several | - | - | -
FE3abcpp: iron (III) transport via ABC system, periplasmatic | ATP [cytosol] + Fe3+ [periplasm] + H2O [cytosol] -> ADP [cytosol] + Fe3+ [cytosol] + H+ [cytosol] + phosphate [cytosol] | several | 3.6.3.30 | - | -
FE3t4pp: iron III transport, periplasmatic | Fe3+ [periplasm] -> Fe3+ [cytosol] | several | - | - | -
FECRMtex: Ferrichrome diffusion extracellular to periplasm | Ferrichrome [extracellular space] <-> Ferrichrome [periplasm] | several | - | - | -
FECRMabcpp: Ferrichrome transport via ABC module, periplasmatic | ATP [cytosol] + Ferrichrome [periplasm] + H2O [cytosol] -> ADP [cytosol] + Ferrichrome [cytosol] + H+ [cytosol] + phosphate [cytosol] | several | 3.6.3.34 | - | -
FOLtepp: Folate secretion, periplasmatic | Folate [cytosol] -> Folate [periplasm] | several | - | - | -
FOLtex: Folate diffusion extracellular to periplasm | Folate [extracellular space] <-> Folate [periplasm] | several | - | - | -
FORtex: Formate diffusion extracellular to periplasm | Formate [extracellular space] <-> Formate [periplasm] | several | - | - | -
FORt2rpp: formate transport in via proton symport, periplasmatic | Formate [periplasm] + H+ [periplasm] <-> Formate [cytosol] + H+ [cytosol] | several | - | - | -
FRUURtex: D-Fructuronate diffusion extracellular to periplasm | D-Fructuronate [extracellular space] <-> D-Fructuronate [periplasm] | several | - | - | -
FRUURt2rpp: D-fructuronate transport via proton symport, reversible, periplasmatic | D-Fructuronate [periplasm] + H+ [periplasm] <-> D-Fructuronate [cytosol] + H+ [cytosol] | several | - | - | -
FRUtex: D-Fructose diffusion extracellular to periplasm | D-Fructose [extracellular space] <-> D-Fructose [periplasm] | several | - | - | -
FRUptspp: D-fructose transport via PEP:Pyr PTS, periplasmatic | D-Fructose [periplasm] + Phosphoenolpyruvate [cytosol] -> D-Fructose 1-phosphate [cytosol] + Pyruvate [cytosol] | several | - | - | -
FUC1P_Ltex: L-Fucose 1-phosphate diffusion extracellular to periplasm | L-Fucose 1-phosphate [extracellular space] <-> L-Fucose 1-phosphate [periplasm] | several | - | - | -
F1PPtpp: Fucose 1-phosphate transport via phosphate antiport, periplasmatic | L-Fucose 1-phosphate [periplasm] + 2 phosphate [cytosol] <-> L-Fucose 1-phosphate [cytosol] + 2 phosphate [periplasm] | several | - | - | -
FUMtex: Fumarate diffusion extracellular to periplasm | Fumarate [extracellular space] <-> Fumarate [periplasm] | several | - | - | -
FUMt2_2pp: Fumarate transport via proton symport (2 H), periplasmatic | Fumarate [periplasm] + 2 H+ [periplasm] -> Fumarate [cytosol] + 2 H+ [cytosol] | several | - | - | -
FUMtpp: Fumarate transport via diffusion, periplasmatic | Fumarate [cytosol] <-> Fumarate [periplasm] | several | - | - | -
FUMt2pp: fumarate irreversible transport via symport, periplasmatic | Fumarate [periplasm] + H+ [periplasm] -> Fumarate [cytosol] + H+ [cytosol] | several | - | - | -
FVSGLUCtex: fluvstatin-glucuronide diffusion extracellular to periplasm | fluvstatin-glucuronide [extracellular space] <-> fluvstatin-glucuronide [periplasm] | several | - | - | -
FVSGLUCt2pp: Glucuronate transport in via proton symport fluvstatin-glucuronide, periplasmatic | fluvstatin-glucuronide [periplasm] + H+ [periplasm] -> fluvstatin-glucuronide [cytosol] + H+ [cytosol] | several | - | - | -
FVSTETGLUtex: des-isopropyl-dihydro-fluvastatin-tetranor-glucuronide diffusion extracellular to periplasm | des-isopropyl-dihydro-fluvastatin-tetranor-glucuronide [extracellular space] <-> des-isopropyl-dihydro-fluvastatin-tetranor-glucuronide [periplasm] | several | - | - | -
FVSTETGLUt2pp: Glucuronate transport in via proton symport des-isopropyl-dihydro-fluvastatin-tetranor-glucuronide, periplasmatic | des-isopropyl-dihydro-fluvastatin-tetranor-glucuronide [periplasm] + H+ [periplasm] -> des-isopropyl-dihydro-fluvastatin-tetranor-glucuronide [cytosol] + H+ [cytosol] | several | - | - | -
FVSTETtepp: beta-glucuronidase reaction product export des-isopropyl-dihydro-fluvastatin-tetranor, periplasmatic | des-isopropyl-dihydro-fluvastatin-tetranor [cytosol] -> des-isopropyl-dihydro-fluvastatin-tetranor [periplasm] | several | - | - | -
FVSTETtex: des-isopropyl-dihydro-fluvastatin-tetranor diffusion extracellular to periplasm | des-isopropyl-dihydro-fluvastatin-tetranor [extracellular space] <-> des-isopropyl-dihydro-fluvastatin-tetranor [periplasm] | several | - | - | -
FVStepp: beta-glucuronidase reaction product export fluvastatin, periplasmatic | fluvastatin [cytosol] -> fluvastatin [periplasm] | several | - | - | -
FVStex: fluvastatin diffusion extracellular to periplasm | fluvastatin [extracellular space] <-> fluvastatin [periplasm] | several | - | - | -
G6Ptex: D-Glucose 6-phosphate diffusion extracellular to periplasm | D-Glucose 6-phosphate [extracellular space] <-> D-Glucose 6-phosphate [periplasm] | several | - | - | -
G6Pt6_2pp: Glucose-6-phosphate transport via phosphate antiport, periplasmatic | D-Glucose 6-phosphate [periplasm] + 2 phosphate [cytosol] -> D-Glucose 6-phosphate [cytosol] + 2 phosphate [periplasm] | several | - | - | -
GALCTN_Dtex: D-Galactonate diffusion extracellular to periplasm | D-Galactonate [extracellular space] <-> D-Galactonate [periplasm] | several | - | - | -
GALCTNt2rpp: D-galactonate transport via proton symport, reversible, periplasmatic | D-Galactonate [periplasm] + H+ [periplasm] <-> D-Galactonate [cytosol] + H+ [cytosol] | several | - | - | -
GALCT_Dtex: D-Galactarate diffusion extracellular to periplasm | D-Galactarate [extracellular space] <-> D-Galactarate [periplasm] | several | - | - | -
GALACtpp: galactarate transport in via proton symport, periplasmatic | D-Galactarate [periplasm] + H+ [periplasm] <-> D-Galactarate [cytosol] + H+ [cytosol] | several | - | - | -
GALTtex: galactitol diffusion extracellular to periplasm | galactitol [extracellular space] <-> galactitol [periplasm] | several | - | - | -
GALTptspp: Galactitol transport via PEP:Pyr PTS, periplasmatic | galactitol [periplasm] + Phosphoenolpyruvate [cytosol] -> Galactitol 1-phosphate [cytosol] + Pyruvate [cytosol] | several | - | - | -
GALURt2rpp: galacturonate transport in via proton symport, periplasmatic | D-Galacturonate [cytosol] + H+ [cytosol] <-> D-Galacturonate [periplasm] + H+ [periplasm] | several | - | - | -
GALURtex: D-Galacturonate diffusion extracellular to periplasm | D-Galacturonate [extracellular space] <-> D-Galacturonate [periplasm] | several | - | - | -
GALtex: D-Galactose diffusion extracellular to periplasm | D-Galactose [extracellular space] <-> D-Galactose [periplasm] | several | - | - | -
GALabcpp: D-galactose transport via ABC system, periplasmatic | ATP [cytosol] + D-Galactose [periplasm] + H2O [cytosol] -> ADP [cytosol] + D-Galactose [cytosol] + H+ [cytosol] + phosphate [cytosol] | several | 3.6.3.17 | - | -
GALt1rpp: Galactose Transport (Uniport), periplasmatic | D-Galactose [periplasm] <-> D-Galactose [cytosol] | several | - | - | -
GALt2_2ipp: D-Galactose Transport via Proton Symport, periplasmatic | D-Galactose [periplasm] + 2 H+ [periplasm] -> D-Galactose [cytosol] + 2 H+ [cytosol] | several | - | - | -
GAMtex: D-Glucosamine diffusion extracellular to periplasm | D-Glucosamine [extracellular space] <-> D-Glucosamine [periplasm] | several | - | - | -
GAMptspp: D-glucosamine transport via PEP:Pyr PTS, periplasmatic | D-Glucosamine [periplasm] + Phosphoenolpyruvate [cytosol] -> D-Glucosamine 6-phosphate [cytosol] + Pyruvate [cytosol] | several | - | - | -
GBBTNtpp: gamma-butyrobetaine transport, periplasmatic | gamma-butyrobetaine [cytosol] -> gamma-butyrobetaine [periplasm] | several | - | - | -
GCHOLAtex: Glycocholate diffusion extracellular to periplasm | glycocholate [extracellular space] <-> glycocholate [periplasm] | several | - | - | -
GLC3MEACPtex: glucuronide-conjugate of 3-methoxy-acetaminophen diffusion extracellular to periplasm | glucuronide-conjugate of 3-methoxy-acetaminophen [extracellular space] <-> glucuronide-conjugate of 3-methoxy-acetaminophen [periplasm] | several | - | - | -
GLC3MEACPt2pp: Glucuronate transport in via proton symport glucuronide-conjugate of 3-methoxy-acetaminophen, periplasmatic | glucuronide-conjugate of 3-methoxy-acetaminophen [periplasm] + H+ [periplasm] -> glucuronide-conjugate of 3-methoxy-acetaminophen [cytosol] + H+ [cytosol] | several | - | - | -
GLCNtex: D-gluconate diffusion extracellular to periplasm | D-gluconate [extracellular space] <-> D-gluconate [periplasm] | several | - | - | -
GLCNt2rpp: D-gluconate transport via proton symport, reversible, periplasmatic | D-gluconate [periplasm] + H+ [periplasm] <-> D-gluconate [cytosol] + H+ [cytosol] | several | - | - | -
GLCRtex: D-glucarate(2-) diffusion extracellular to periplasm | D-glucarate(2-) [extracellular space] <-> D-glucarate(2-) [periplasm] | several | - | - | -
GLCRt2pp: glucarate transport in via proton symport, periplasmatic | D-glucarate(2-) [periplasm] + H+ [periplasm] <-> D-glucarate(2-) [cytosol] + H+ [cytosol] | several | - | - | -
GLCURtex: D-glucuronate diffusion extracellular to periplasm | D-glucuronate [extracellular space] <-> D-glucuronate [periplasm] | several | - | - | -
GLCURt2rpp: glucuronate transport in via proton symport, periplasmatic | D-glucuronate [periplasm] + H+ [periplasm] <-> D-glucuronate [cytosol] + H+ [cytosol] | several | - | - | -
GLC_Dtex: D-glucose diffusion extracellular to periplasm | D-glucose [extracellular space] <-> D-glucose [periplasm] | several | - | - | -
GLCabcpp: D-glucose transport via ABC system, periplasmatic | ATP [cytosol] + D-glucose [periplasm] + H2O [cytosol] -> ADP [cytosol] + D-glucose [cytosol] + H+ [cytosol] + phosphate [cytosol] | several | 3.6.3.17 | - | -
GLCptspp: D-glucose transport via PEP:Pyr PTS, periplasmatic | D-glucose [periplasm] + Phosphoenolpyruvate [cytosol] -> D-Glucose 6-phosphate [cytosol] + Pyruvate [cytosol] | several | - | - | -
GLCt2pp: D-glucose transport in via proton symport, periplasmatic | D-glucose [periplasm] + H+ [periplasm] -> D-glucose [cytosol] + H+ [cytosol] | several | - | - | -
GLN_Ltex: L-glutamine diffusion extracellular to periplasm | L-glutamine [extracellular space] <-> L-glutamine [periplasm] | several | - | - | -
GLNabcpp: L-glutamine transport via ABC system, periplasmatic | ATP [cytosol] + L-glutamine [periplasm] + H2O [cytosol] -> ADP [cytosol] + L-glutamine [cytosol] + H+ [cytosol] + phosphate [cytosol] | several | 3.6.3.21 | - | -
GLNt2rpp: L-glutamine reversible transport via proton symport, periplasmatic | L-glutamine [periplasm] + H+ [periplasm] <-> L-glutamine [cytosol] + H+ [cytosol] | several | - | - | -
GLTMN_GLCtex: Galantamine Glucuronide diffusion extracellular to periplasm | Galantamine Glucuronide [extracellular space] <-> Galantamine Glucuronide [periplasm] | several | - | - | -
GLTMN_GLCt2pp: Glucuronate transport in via proton symport Galantamine Glucuronide, periplasmatic | Galantamine Glucuronide [periplasm] + H+ [periplasm] -> Galantamine Glucuronide [cytosol] + H+ [cytosol] | several | - | - | -
GLTMNtepp: beta-glucuronidase reaction product export Galantamine, periplasmatic | Galantamine [cytosol] -> Galantamine [periplasm] | several | - | - | -
GLTMNtex: Galantamine diffusion extracellular to periplasm | Galantamine [extracellular space] <-> Galantamine [periplasm] | several | - | - | -
GLU_Ltex: L-glutamate diffusion extracellular to periplasm | L-glutamate [extracellular space] <-> L-glutamate [periplasm] | several | - | - | -
GLUabcpp: L-glutamate transport via ABC system, periplasmatic | ATP [cytosol] + L-glutamate [periplasm] + H2O [cytosol] -> ADP [cytosol] + L-glutamate [cytosol] + H+ [cytosol] + phosphate [cytosol] | several | 3.6.3.21 | - | -
GLUt2pp: L-glutamate transport in via proton symport, periplasmatic | L-glutamate [periplasm] + H+ [periplasm] -> L-glutamate [cytosol] + H+ [cytosol] | several | - | - | -